One subsystem of R_gnavus (behzadk/ParaGEM), a genome-scale metabolic model of an organism or community that the file does not name: 3 reactions and 3 genes.
The model file names no subsystems; reactions are grouped by the subsystem or pathway that their identifiers have in BiGG, VMH, KEGG or MetaCyc, so a group may be only a fragment of its pathway.

1. Adenylate kinase (Inorganic triphosphate), EC 2.7.4.3
   AMP + Inorganic triphosphate <-> ADP + Diphosphate  (cytosol)
   Genes: EDN77047_1

2. CTP synthase  NH3, EC 6.3.4.2
   ATP + Ammonium + UTP -> ADP + CTP + 2 H+ + Phosphate  (cytosol)
   Genes: EDN76278_1

3. 5-Methylcytosine aminohydrolase, EC 3.5.4.1
   H+ + H2O + 5-Methylcytosine <-> Ammonium + Thymine  (cytosol)
   Genes: EDN76850_1

Subsystem: Nucleotide Metabolism